Glycine and Serine Metabolism in an organism or community that the file does not name
Subsystem of Lplantarum.tcds.top4.gramPosN.cim8.manual (NoraBeier/cAAMsGEMs_of_SIHUMIx), a genome-scale metabolic model of an organism or community that the file does not name. It holds 9 reactions and 10 genes.
The model file names no subsystems; reactions are grouped by the subsystem or pathway that their identifiers have in BiGG, VMH, KEGG or MetaCyc, so a group may be only a fragment of its pathway.

reaction | equation | compartment | EC | gene rule | PMID
DSERDHr: D-serine dehydrogenase | NADP+ + D-Serine <-> 2-Aminomalonate semialdehyde + H+ + NADPH | cytosol | - | lcl_CP039121_1_prot_QMW82027_1_482 | -
LSERDHr: L-serine dehydrogenase | NADP+ + L-Serine <-> 2-Aminomalonate semialdehyde + H+ + NADPH | cytosol | 1.1.1.276 | lcl_CP039121_1_prot_QMW82027_1_482 | -
GLYCK2: Glycerate kinase | ATP + (R)-Glycerate -> D-Glycerate 2-phosphate + ADP + H+ | cytosol | 2.7.1.165, 2.7.1.31 | lcl_CP039121_1_prot_QMW81895_1_342 | -
PGCD: Phosphoglycerate dehydrogenase | 3-Phospho-D-glycerate + NAD+ -> 3-Phosphohydroxypyruvate + H+ + NADH | cytosol | 1.1.1.95 | lcl_CP039121_1_prot_QMW84296_1_2891 | -
PSERT: Phosphoserine transaminase | 3-Phosphohydroxypyruvate + L-Glutamate -> 2-Oxoglutarate + O-Phospho-L-serine | cytosol | 2.6.1.52 | lcl_CP039121_1_prot_QMW84295_1_2890 | -
PSP_L: Phosphoserine phosphatase (L-serine) | H2O + O-Phospho-L-serine -> Phosphate + L-Serine | cytosol | 3.1.3.3 | lcl_CP039121_1_prot_QMW82474_1_955 or lcl_CP039121_1_prot_QMW82897_1_1410 | -
GHMT2r: Glycine hydroxymethyltransferase, reversible | L-Serine + 5,6,7,8-Tetrahydrofolate <-> Glycine + H2O + 5,10-Methylenetetrahydrofolate | cytosol | 2.1.2.1 | lcl_CP039121_1_prot_QMW83510_1_2060 | -
SERD_L: L-serine deaminase | L-Serine -> Ammonium + Pyruvate | cytosol | 4.3.1.15, 4.3.1.17, 4.3.1.19 | lcl_CP039121_1_prot_QMW84063_1_2645 or lcl_CP039121_1_prot_QMW84064_1_2646 or (lcl_CP039121_1_prot_QMW84063_1_2645 and lcl_CP039121_1_prot_QMW84064_1_2646) | -
SERD_D: D-serine deaminase | D-Serine -> Ammonium + Pyruvate | cytosol | 4.3.1.18 | lcl_CP039121_1_prot_QMW82282_1_752 | -